One subsystem of 626932.184 (emmamglass/ProbioticsAndWomensHealth), a genome-scale metabolic model of Alistipes indistinctus: 11 reactions and 21 genes.
The model file names no subsystems; reactions are grouped by the subsystem or pathway that their identifiers have in BiGG, VMH, KEGG or MetaCyc, so a group may be only a fragment of its pathway.
Identifiers like pmuc:ING2E5A_0905 are KEGG genes, often of other species, which seem to stand in for this genome's matching genes.

- Maltose + H2O ⇌ 2 ALPHA-D-GLUCOSE in the cytosol. maltose glucohydrolase (EC 3.2.1.20), encoded by pmuc:ING2E5A_0905 or bcel:BcellWH2_04836 or mup:A0256_01125 or saci:Sinac_4910 or bfb:VU15_05805.
- H2O + Sucrose ⇌ FRUCTOSE + ALPHA-D-GLUCOSE in the cytosol. R06088 (EC 3.2.1.20, 3.2.1.26, 3.2.1.48), encoded by pmuc:ING2E5A_0905 or kpj:N559_3834 or bcel:BcellWH2_04836 or mup:A0256_01125 or saci:Sinac_4910 or lch:Lcho_3297 or bfb:VU15_05805.
- ATP + FRUCTOSE ⇌ ADP + H+ + 6-O-phosphonato-beta-D-fructofuranose in the cytosol. Hexokinase (EC 2.7.1.1, 2.7.1.4), encoded by bfr:BF3340.
- 6-Phosphosucrose + H2O ⇌ D-glucose-6-phosphate + D-Fructose in the cytosol. Beta-Fructofuranosidase (EC 3.2.1.26), encoded by kpj:N559_3834 or lch:Lcho_3297.
- Amylose + Glucose-1-phosphate ⇌ Starch + Phosphate in the cytosol. 1,4-alpha-D-Glucan:orthophosphate alpha-D-glucosyltransferase (EC 2.4.1.1), encoded by theu:HPC62_18380 or aok:A3BBH6_15250.
- H+ + UDPglucuronate → UDP-xylose + CO2 in the cytosol. Udp-Glucuronate Decarboxylase (EC 4.1.1.35), encoded by bhf:C3V43_02945 or bfs:BF9343_1479.
- D-Glucoside + H2O ⇌ ROH + D-Glucose in the cytosol. D-Glucoside glucohydrolase (EC 3.2.1.21), encoded by dys:G7050_12140 or parc:CI960_18370 or pary:A4V02_09075 or cja:CJA_1140.
- TRHL + H2O ⇌ 2 D-Glucose in the cytosol. Alpha,Alpha-Trehalase (Vacuolar) (EC 3.2.1.28), encoded by fbt:D770_12530.
- CELB + H2O ⇌ 2 beta-D-Glucose in the cytosol. Cellobiose Glucohydrolase (EC 3.2.1.21), encoded by dys:G7050_12140 or parc:CI960_18370 or pary:A4V02_09075 or cja:CJA_1140.
- UDPglucuronate ⇌ UDPgalacturonate in the cytosol. UDP glucuronic epimerase (EC 5.1.3.6), encoded by bdo:EL88_07845 or deo:CAY53_10930.
- beta-D-Glucose 1-phosphate ⇌ beta-D-Glucose 6-phosphate in the cytosol. beta-D-Glucose 1-phosphate 1,6-phosphomutase (EC 5.4.2.6), encoded by ald:GFH31_12020 or ald:GFH31_02130.

Subsystem: Starch and sucrose metabolism